Lactobacillus plantarum strain DietG20.2.2_EE (Tjmoutinho/Lactobacillus): Cysteine and methionine metabolism
Organism: Lactiplantibacillus plantarum
18 reactions and 20 genes.
The model file names no subsystems; reactions are grouped by the subsystem or pathway that their identifiers have in BiGG, VMH, KEGG or MetaCyc, so a group may be only a fragment of its pathway.

- Acetyl-CoA + L-Serine => CoA + O-Acetyl-L-serine in the cytosol. acetyl-CoA:L-serine O-acetyltransferase (EC 2.3.1.30), encoded by 1590_._615_._peg_._1354.
- H2O + 5-Methylthioadenosine <=> Adenine + 5-Methylthio-D-ribose in the cytosol. Methylthioadenosine methylthioribohydrolase (EC 3.2.2.16, 3.2.2.9), encoded by 1590_._615_._peg_._1082 and 1590_._615_._peg_._1082.
- H2O + S-Adenosyl-homocysteine <=> Adenine + S-Ribosylhomocysteine in the cytosol. S-Adenosyl-L-homocysteine homocysteinylribohydrolase (EC 3.2.2.9), encoded by 1590_._615_._peg_._1082 and 1590_._615_._peg_._1082.
- H2O + L-Cysteine => NH3 + Pyruvate + H+ + H2S in the cytosol. L-Cysteine hydrogen-sulfide-lyase (deaminating; pyruvate-forming) (EC 4.1.99.1, 4.4.1.1, 4.4.1.28), encoded by 1590_._615_._peg_._1353.
- H2S + O-Succinyl-L-homoserine => Succinate + Homocysteine in the cytosol. O4-succinyl-L-homoserine:hydrogen sulfide S-(3-amino-3-carboxypropyl)transferase (EC 2.5.1.-, 2.5.1.48), encoded by 1590_._615_._peg_._1767.
- S-Adenosyl-L-methionine + Homocysteine => S-Adenosyl-homocysteine + L-Methionine + H+ in the cytosol. S-Adenosyl-L-methionine:L-homocysteine S-methyltransferase (EC 2.1.1.10), encoded by 1590_._615_._peg_._1714.
- H2O + S-Adenosyl-homocysteine <=> Homocysteine + Adenosine in the cytosol. S-Adenosyl-L-homocysteine hydrolase (EC 3.3.1.1), encoded by 1590_._615_._peg_._379.
- Homocysteine + 5-Methyltetrahydropteroyltri-L-glutamate <=> L-Methionine + Tetrahydropteroyltri-L-glutamate in the cytosol. 5-Methyltetrahydropteroyltri-L-glutamate:L-homocysteine S-methyltransferase (EC 2.1.1.14), encoded by 1590_._615_._peg_._200 or 1590_._615_._peg_._611.
- H2O + ATP + L-Methionine => Phosphate + PPi + S-Adenosyl-L-methionine + H+ in the cytosol. ATP:L-methionine S-adenosyltransferase (EC 2.5.1.6), encoded by 1590_._615_._peg_._1717.
- L-Glutamate + 4-methylthio 2-oxobutyrate <=> 2-Oxoglutarate + L-Methionine in the cytosol. 2-keto-4-methylthiobutyrate transamination (EC 2.6.1.5, 2.6.1.57), encoded by 1590_._615_._peg_._1266.
- Homocysteine + 5-Methyltetrahydrofolate => L-Methionine + Tetrahydrofolate in the cytosol. 5-Methyltetrahydrofolate:L-homocysteine S-methyltransferase (EC 2.1.1.13), no gene assigned.
- H2S + O-Acetyl-L-homoserine => Acetate + Homocysteine in the cytosol. O-acetyl-L-homoserine:hydrogen sulfide S-(3-amino-3-carboxypropyl)transferase (EC 2.5.1.49, 4.2.99.10), encoded by 1590_._615_._peg_._1767.
- L-Cysteine + O-Acetyl-L-homoserine <=> Acetate + H+ + Cystathionine in the cytosol. O-Acetyl-L-homoserine succinate-lyase (adding cysteine) (EC 2.5.1.48), encoded by 1590_._615_._peg_._2897.
- Acetyl-CoA + L-Homoserine => CoA + O-Acetyl-L-homoserine in the cytosol. Acetyl-CoA:L-homoserine O-acetyltransferase (EC 2.3.1.31), encoded by 1590_._615_._peg_._1655.
- H2S2O3 + O-Acetyl-L-homoserine + trdrd => Acetate + H+ + Sulfite + Homocysteine + trdox in the cytosol. O-acetyl-L-homoserine acetate-lyase (L-homocysteine forming), encoded by 1590_._615_._peg_._1767.
- NAD + 3-Mercaptolactate <=> NADH + H+ + Mercaptopyruvate in the cytosol. 3-Mercaptolactate:NAD+ oxidoreductase (EC 1.1.1.27), encoded by 1590_._615_._peg_._1258 or 1590_._615_._peg_._1646 or 1590_._615_._peg_._2292 or 1590_._615_._peg_._2293 or 1590_._615_._peg_._806 or 1590_._615_._peg_._915.
- Succinyl-CoA + L-Homoserine => CoA + O-Succinyl-L-homoserine in the cytosol. Succinyl-CoA:L-homoserine O-succinyltransferase (EC 2.3.1.46), encoded by 1590_._615_._peg_._1768 or 1590_._615_._peg_._1769.
- H2O + O-Succinyl-L-homoserine => NH3 + Succinate + H+ + 2-Oxobutyrate in the cytosol. O-Succinyl-L-homoserine succinate-lyase (deaminating; 2-oxobutanoate-forming) (EC 2.5.1.48, 4.3.1.-), encoded by 1590_._615_._peg_._2897.

Genes: 1590_._615_._peg_._1354, 1590_._615_._peg_._1082, 1590_._615_._peg_._1714, 1590_._615_._peg_._1767, 1590_._615_._peg_._200, 1590_._615_._peg_._611, 1590_._615_._peg_._1353, 1590_._615_._peg_._1717, 1590_._615_._peg_._2897, 1590_._615_._peg_._1655, 1590_._615_._peg_._1258, 1590_._615_._peg_._1646, 1590_._615_._peg_._2292, 1590_._615_._peg_._2293, 1590_._615_._peg_._806, 1590_._615_._peg_._915, 1590_._615_._peg_._1266, 1590_._615_._peg_._379, 1590_._615_._peg_._1768, 1590_._615_._peg_._1769